reduced_model_S30 (LewisLabUCSD/iCHO3K): CHONDROITIN SULFATE DEGRADATION
Organism: an organism or community that the file does not name
44 reactions and 13 genes.

reaction | equation | compartment | EC | gene rule | PMID
chondroitin sulfate A proteoglycan protease, lysosome (endosome) | h2o + chondroitin sulfate a (galnac4s-glca) proteoglycan -> protein-linked serine residue (glycosaminoglycan attachment site) + chondroitin sulfate a (galnac4s-glca), free chain | lysosome | - | Hyal1 | -
Beta-N-Acetylhexosaminidase A, Lysosomal | 2 h2o + chondroitin sulfate a (galnac4s-glca), free chain -> H+ + sulfate + n-acetyl-d-galactosamine + chondroitin sulfate a (galnac4s-glca), degradation product 2 | lysosome | - | Hexa or (Hexa and LOC100756663 and LOC100756951 and LOC100766960) | -
beta-glucuronidase, lysosomal | h2o + chondroitin sulfate a (galnac4s-glca), degradation product 2 -> d-glucuronate + chondroitin sulfate a (galnac4s-glca), degradation product 3 | lysosome | - | Gusb | -
N-acetylgalactosamine-4-sulfatase, lysosomal | h2o + chondroitin sulfate a (galnac4s-glca), degradation product 3 <-> H+ + sulfate + chondroitin sulfate a (galnac4s-glca), degradation product 4 | lysosome | - | Arsb | -
beta-N-acetylhexosaminidase, lysosomal | h2o + chondroitin sulfate a (galnac4s-glca), degradation product 4 -> n-acetyl-d-galactosamine + chondroitin sulfate a (galnac4s-glca), degradation product 5 | lysosome | - | Hexa or (Hexa and LOC100756663 and LOC100756951 and LOC100766960) | -
degradation of proteoglycan linkage region, lysosomal | 4 h2o + chondroitin sulfate a (galnac4s-glca), degradation product 5 -> H+ + 2 d-galactose + d-glucuronate + sulfate + aldehydo-d-xylose | lysosome | - | - | -
N-acetylgalactosamine-4-sulfatase, lysosomal | h2o + chondroitin sulfate a (galnac4s-glca), free chain <-> H+ + sulfate + chondroitin sulfate a (galnac4s-glca), degradation product 1 | lysosome | - | Arsb | -
beta-N-acetylhexosaminidase, lysosomal | h2o + chondroitin sulfate a (galnac4s-glca), degradation product 1 -> n-acetyl-d-galactosamine + chondroitin sulfate a (galnac4s-glca), degradation product 2 | lysosome | - | Hexa or (Hexa and LOC100756663 and LOC100756951 and LOC100766960) | -
N-acetylgalactosamine-4-sulfatase, lysosomal | h2o + chondroitin sulfate b / dermatan sulfate (idoa2s-galnac4s), free chain <-> H+ + sulfate + chondroitin sulfate b / dermatan sulfate (idoa2s-galnac4s), degradation product 1 | lysosome | - | Arsb | -
beta-N-acetylhexosaminidase, lysosomal | h2o + chondroitin sulfate b / dermatan sulfate (idoa2s-galnac4s), degradation product 1 -> n-acetyl-d-galactosamine + chondroitin sulfate b / dermatan sulfate (idoa2s-galnac4s), degradation product 2 | lysosome | - | Hexa or (Hexa and LOC100756663 and LOC100756951 and LOC100766960) | -
iduronate-2-sulfatase, lysosomal | h2o + chondroitin sulfate b / dermatan sulfate (idoa2s-galnac4s), degradation product 2 -> H+ + sulfate + chondroitin sulfate b / dermatan sulfate (idoa2s-galnac4s), degradation product 3 | lysosome | - | Ids | -
alpha-L-iduronidase, lysosomal | h2o + chondroitin sulfate b / dermatan sulfate (idoa2s-galnac4s), degradation product 3 -> l-iduronate + chondroitin sulfate a (galnac4s-glca), degradation product 3 | lysosome | - | Idua | -
N-acetylgalactosamine-4-sulfatase, lysosomal | h2o + chondroitin sulfate e (galnac4,6dis-glca), free chain <-> H+ + sulfate + chondroitin sulfate e (galnac4,6dis-glca), degradation product 1 | lysosome | - | Arsb | -
N-acetylgalactosamine-6-sulfatase, lysosomal | h2o + chondroitin sulfate e (galnac4,6dis-glca), degradation product 1 <-> H+ + sulfate + chondroitin sulfate e (galnac4,6dis-glca), degradation product 2 | lysosome | - | Ctsa and Glb1 and Galns and Neu1 | -
beta-N-acetylhexosaminidase, lysosomal | h2o + chondroitin sulfate e (galnac4,6dis-glca), degradation product 2 -> n-acetyl-d-galactosamine + chondroitin sulfate e (galnac4,6dis-glca), degradation product 3 | lysosome | - | Hexa or (Hexa and LOC100756663 and LOC100756951 and LOC100766960) | -
beta-glucuronidase, lysosomal | h2o + chondroitin sulfate e (galnac4,6dis-glca), degradation product 3 -> d-glucuronate + chondroitin sulfate e (galnac4,6dis-glca), degradation product 4 | lysosome | - | Gusb | -
Beta-N-Acetylhexosaminidase A, Lysosomal | 3 h2o + chondroitin sulfate e (galnac4,6dis-glca), degradation product 4 -> 2 H+ + 2 sulfate + n-acetyl-d-galactosamine + chondroitin sulfate e (galnac4,6dis-glca), degradation product 7 | lysosome | - | Hexa or (Hexa and LOC100756663 and LOC100756951 and LOC100766960) | -
degradation of proteoglycan linkage region, lysosomal | 5 h2o + chondroitin sulfate e (galnac4,6dis-glca), degradation product 7 -> 2 H+ + 2 d-galactose + d-glucuronate + 2 sulfate + aldehydo-d-xylose | lysosome | - | - | -
N-acetylgalactosamine-4-sulfatase, lysosomal | h2o + chondroitin sulfate e (galnac4,6dis-glca), degradation product 4 <-> H+ + sulfate + chondroitin sulfate e (galnac4,6dis-glca), degradation product 5 | lysosome | - | Arsb | -
N-acetylgalactosamine-6-sulfatase, lysosomal | h2o + chondroitin sulfate e (galnac4,6dis-glca), degradation product 5 <-> H+ + sulfate + chondroitin sulfate e (galnac4,6dis-glca), degradation product 6 | lysosome | - | Ctsa and Glb1 and Galns and Neu1 | -
beta-N-acetylhexosaminidase, lysosomal | h2o + chondroitin sulfate e (galnac4,6dis-glca), degradation product 6 -> n-acetyl-d-galactosamine + chondroitin sulfate e (galnac4,6dis-glca), degradation product 7 | lysosome | - | Hexa or (Hexa and LOC100756663 and LOC100756951 and LOC100766960) | -
N-acetylgalactosamine-6-sulfatase, lysosomal | h2o + chondroitin sulfate c (galnac6s-glca), free chain <-> H+ + sulfate + chondroitin sulfate c (galnac6s-glca), degradation product 1 | lysosome | - | Ctsa and Glb1 and Galns and Neu1 | -
beta-N-acetylhexosaminidase, lysosomal | h2o + chondroitin sulfate c (galnac6s-glca), degradation product 1 -> n-acetyl-d-galactosamine + chondroitin sulfate c (galnac6s-glca), degradation product 2 | lysosome | - | Hexa or (Hexa and LOC100756663 and LOC100756951 and LOC100766960) | -
beta-glucuronidase, lysosomal | h2o + chondroitin sulfate c (galnac6s-glca), degradation product 2 -> d-glucuronate + chondroitin sulfate c (galnac6s-glca), degradation product 3 | lysosome | - | Gusb | -
Beta-N-Acetylhexosaminidase A, Lysosomal | 2 h2o + chondroitin sulfate c (galnac6s-glca), degradation product 3 -> H+ + sulfate + n-acetyl-d-galactosamine + chondroitin sulfate c (galnac6s-glca), degradation product 5 | lysosome | - | Hexa or (Hexa and LOC100756663 and LOC100756951 and LOC100766960) | -
degradation of proteoglycan linkage region, lysosomal | 4 h2o + chondroitin sulfate c (galnac6s-glca), degradation product 5 -> H+ + 2 d-galactose + d-glucuronate + sulfate + aldehydo-d-xylose | lysosome | - | - | -
N-acetylgalactosamine-6-sulfatase, lysosomal | h2o + chondroitin sulfate c (galnac6s-glca), degradation product 3 <-> H+ + sulfate + chondroitin sulfate c (galnac6s-glca), degradation product 4 | lysosome | - | Ctsa and Glb1 and Galns and Neu1 | -
beta-N-acetylhexosaminidase, lysosomal | h2o + chondroitin sulfate c (galnac6s-glca), degradation product 4 -> n-acetyl-d-galactosamine + chondroitin sulfate c (galnac6s-glca), degradation product 5 | lysosome | - | Hexa or (Hexa and LOC100756663 and LOC100756951 and LOC100766960) | -
N-acetylgalactosamine-6-sulfatase, lysosomal | h2o + chondroitin sulfate d (glcnac6s-glca2s), free chain <-> H+ + sulfate + chondroitin sulfate d (glcnac6s-glca2s), degradation product 1 | lysosome | - | Ctsa and Glb1 and Galns and Neu1 | -
beta-N-acetylhexosaminidase, lysosomal | h2o + chondroitin sulfate d (glcnac6s-glca2s), degradation product 1 -> n-acetyl-d-galactosamine + chondroitin sulfate d (glcnac6s-glca2s), degradation product 2 | lysosome | - | Hexa or (Hexa and LOC100756663 and LOC100756951 and LOC100766960) | -
glucuronate-2-sulfatase, lysosomal | h2o + chondroitin sulfate d (glcnac6s-glca2s), degradation product 2 -> H+ + sulfate + chondroitin sulfate d (glcnac6s-glca2s), degradation product 3 | lysosome | - | - | -
beta-glucuronidase, lysosomal | h2o + chondroitin sulfate d (glcnac6s-glca2s), degradation product 3 -> d-glucuronate + chondroitin sulfate d (glcnac6s-glca2s), degradation product 4 | lysosome | - | Gusb | -
Beta-N-Acetylhexosaminidase A, Lysosomal | 2 h2o + chondroitin sulfate d (glcnac6s-glca2s), degradation product 4 -> H+ + sulfate + n-acetyl-d-galactosamine + chondroitin sulfate d (glcnac6s-glca2s), degradation product 6 | lysosome | - | Hexa or (Hexa and LOC100756663 and LOC100756951 and LOC100766960) | -
glucuronate-2-sulfatase, lysosomal | h2o + chondroitin sulfate d (glcnac6s-glca2s), degradation product 6 -> H+ + sulfate + chondroitin sulfate c (galnac6s-glca), degradation product 5 | lysosome | - | - | -
N-acetylgalactosamine-6-sulfatase, lysosomal | h2o + chondroitin sulfate d (glcnac6s-glca2s), degradation product 4 <-> H+ + sulfate + chondroitin sulfate d (glcnac6s-glca2s), degradation product 5 | lysosome | - | Ctsa and Glb1 and Galns and Neu1 | -
beta-N-acetylhexosaminidase, lysosomal | h2o + chondroitin sulfate d (glcnac6s-glca2s), degradation product 5 -> n-acetyl-d-galactosamine + chondroitin sulfate d (glcnac6s-glca2s), degradation product 6 | lysosome | - | Hexa or (Hexa and LOC100756663 and LOC100756951 and LOC100766960) | -
chondroitin sulfate B proteoglycan protease, lysosome (endosome) | h2o + chondroitin sulfate b / dermatan sulfate (idoa2s-galnac4s) proteoglycan -> protein-linked serine residue (glycosaminoglycan attachment site) + chondroitin sulfate b / dermatan sulfate (idoa2s-galnac4s), free chain | lysosome | - | Hyal1 | -
Beta-N-Acetylhexosaminidase A, Lysosomal | 2 h2o + chondroitin sulfate b / dermatan sulfate (idoa2s-galnac4s), free chain -> H+ + sulfate + n-acetyl-d-galactosamine + chondroitin sulfate b / dermatan sulfate (idoa2s-galnac4s), degradation product 2 | lysosome | - | Hexa or (Hexa and LOC100756663 and LOC100756951 and LOC100766960) | -
chondroitin sulfate C proteoglycan protease, lysosome (endosome) | h2o + chondroitin sulfate c (galnac6s-glca) proteoglycan -> protein-linked serine residue (glycosaminoglycan attachment site) + chondroitin sulfate c (galnac6s-glca), free chain | lysosome | - | Hyal1 | -
Beta-N-Acetylhexosaminidase A, Lysosomal | 2 h2o + chondroitin sulfate c (galnac6s-glca), free chain -> H+ + sulfate + n-acetyl-d-galactosamine + chondroitin sulfate c (galnac6s-glca), degradation product 2 | lysosome | - | Hexa or (Hexa and LOC100756663 and LOC100756951 and LOC100766960) | -
chondroitin sulfate D proteoglycan protease, lysosome (endosome) | h2o + chondroitin sulfate d (glcnac6s-glca2s) proteoglycan -> protein-linked serine residue (glycosaminoglycan attachment site) + chondroitin sulfate d (glcnac6s-glca2s), free chain | lysosome | - | Hyal1 | -
Beta-N-Acetylhexosaminidase A, Lysosomal | 2 h2o + chondroitin sulfate d (glcnac6s-glca2s), free chain -> H+ + sulfate + n-acetyl-d-galactosamine + chondroitin sulfate d (glcnac6s-glca2s), degradation product 2 | lysosome | - | Hexa or (Hexa and LOC100756663 and LOC100756951 and LOC100766960) | -
chondroitin sulfate E proteoglycan protease, lysosome (endosome) | h2o + chondroitin sulfate e (galnac4,6dis-glca) proteoglycan -> protein-linked serine residue (glycosaminoglycan attachment site) + chondroitin sulfate e (galnac4,6dis-glca), free chain | lysosome | - | Hyal1 | -
Beta-N-Acetylhexosaminidase A, Lysosomal | 3 h2o + chondroitin sulfate e (galnac4,6dis-glca), free chain -> 2 H+ + 2 sulfate + n-acetyl-d-galactosamine + chondroitin sulfate e (galnac4,6dis-glca), degradation product 3 | lysosome | - | Hexa or (Hexa and LOC100756663 and LOC100756951 and LOC100766960) | -